One subsystem of iIS312_Amastigote_20260219_4274 (ranaabarghout/kinGEMs), a genome-scale metabolic model of an organism or community that the file does not name: 6 reactions and 7 genes.
The model file names no subsystems; reactions are grouped by the subsystem or pathway that their identifiers have in BiGG, VMH, KEGG or MetaCyc, so a group may be only a fragment of its pathway.

1. Aspartate transaminase, EC 2.6.1.1
   2-Oxoglutarate + L-Aspartate => L-Glutamate + Oxaloacetate  (cytosol)
   Genes: TCDM_00869 or TCDM_03633

2. Aspartate transaminase, EC 2.6.1.1
   2-Oxoglutarate + L-Aspartate => L-Glutamate + Oxaloacetate  (mitochondria)
   Genes: TCDM_00869 or TCDM_03633

3. L-alanine transaminase, EC 2.6.1.2
   2-Oxoglutarate + L-Alanine => L-Glutamate + Pyruvate  (cytosol)
   Genes: TCDM_05026 Closed in the default model.

4. Asparagine synthetase
   L-Aspartate + ATP C10H12N5O13P3 + Ammonia => ADP C10H12N5O10P2 + L-Asparagine + Phosphate  (cytosol)
   Genes: TCDM_01307

5. L-asparaginase (glycosome)
   L-Asparagine + H2O => L-Aspartate + Ammonium  (peroxisome/glyoxysome)
   Genes: TCDM_02896

6. Alanine racemase, EC 5.1.1.1
   L-Alanine => D-Alanine  (cytosol)
   Genes: TCDM_08452 or TCDM_08914

Subsystem: Alanine and Aspartate Metabolism